Valine, leucine, and isoleucine metabolism in Helicobacter pylori F16
Subsystem of AGORA2 Helicobacter pylori F16, a genome-scale metabolic model of Helicobacter pylori F16, version 2.01. It holds 15 reactions and 8 genes.
Reactions are grouped by the subsystem they have in other AGORA2 strains.

1. (S)-2-Aceto-2-hydroxybutanoate isomerase (2AHBUTI), EC 1.1.1.86, 5.4.99.3
   (S)-2-Aceto-2-hydroxybutanoate <-> (R)-3-Hydroxy-3-methyl-2-oxopentanoate  (cytoplasm)
   Genes: WP_001207563.1 or HPF16_RS01740 or HPF16_RS01740 or WP_001207563.1

2. (R)-2,3-Dihydroxy-3-methylpentanoate:NADP+ oxidoreductase (23DHMPO), EC 1.1.1.86
   (R)-2,3-Dihydroxy-3-methylpentanoate + Nicotinamide adenine dinucleotide phosphate <-> (R)-3-Hydroxy-3-methyl-2-oxopentanoate + proton + Nicotinamide adenine dinucleotide phosphate - reduced  (cytoplasm)
   Genes: WP_001207563.1 or HPF16_RS01740 or HPF16_RS01740 or WP_001207563.1

3. acetolactate synthase (ACLS), EC 2.2.1.6
   proton + 2 Pyruvate -> (S)-2-Acetolactate + Carbon dioxide  (cytoplasm)
   Genes: WP_000751326.1

4. (S)-2-Acetolactate isomerase (ALACI), EC 5.4.99.3, 1.1.1.86
   (S)-2-Acetolactate <-> 2-Oxo-3-hydroxyisovalerate  (cytoplasm)
   Genes: 866344.4.359.peg

5. ketol-acid reductoisomerase (2,3-dihydroxy-3-methylbutanoate) (KARA3), EC 1.1.1.86
   (R)-2,3-Dihydroxy-3-methylbutanoate + Nicotinamide adenine dinucleotide phosphate <-> 2-Oxo-3-hydroxyisovalerate + proton + Nicotinamide adenine dinucleotide phosphate - reduced  (cytoplasm)
   Genes: 866344.4.359.peg

6. ketol-acid reductoisomerase (2,3-dihydroxy-3-methylbutanoate) (KARA1), EC 1.1.1.86
   (R)-2,3-Dihydroxy-3-methylbutanoate + Nicotinamide adenine dinucleotide phosphate <-> (S)-2-Acetolactate + proton + Nicotinamide adenine dinucleotide phosphate - reduced  (cytoplasm)
   Genes: 866344.4.359.peg

7. pyruvatethiamin diphosphate acetaldehydetransferase (ACLS_a), EC 2.2.1.6
   proton + Pyruvate + Thiamine diphosphate -> Carbon dioxide + Hydroxy ethyl Thiamin diphosphate  (cytoplasm)
   Genes: WP_000751326.1

8. Isoleucine Transaminase (ILETA), EC 2.6.1.42
   2-Oxoglutarate + L-isoleucine <-> 3-methyl-2-oxopentanoate + L-glutamate  (cytoplasm)
   Genes: 866344.4.1463_18.peg

9. 2-oxoisovalerate dehydrogenase (acylating; 3-methyl-2-oxopentanoate) (OIVD3), EC 1.2.1.25
   3-methyl-2-oxopentanoate + Coenzyme A + Nicotinamide adenine dinucleotide -> 2-methylbutanoyl-CoA(4-) + Carbon dioxide + Nicotinamide adenine dinucleotide - reduced  (cytoplasm)

10. Leucine Transaminase (LEUTA), EC 2.6.1.42, 2.6.1.6, 2.6.1.67
   2-Oxoglutarate + L-leucine <-> 4-methyl-2-oxopentanoate + L-glutamate  (cytoplasm)
   Genes: 866344.4.1463_18.peg

11. 2-oxoisovalerate dehydrogenase (acylating; 4-methyl-2-oxopentaoate) (OIVD1r), EC 1.2.1.25
   4-methyl-2-oxopentanoate + Coenzyme A + Nicotinamide adenine dinucleotide <-> Carbon dioxide + Isovaleryl-CoA + Nicotinamide adenine dinucleotide - reduced  (cytoplasm)

12. Valine Transaminase (VALTA), EC 2.6.1.42, 2.6.1.6
   2-Oxoglutarate + L-valine <-> 3-methyl-2-oxobutanoate + L-glutamate  (cytoplasm)
   Genes: 866344.4.1463_18.peg

13. ketol-acid reductoisomerase (2-Acetolactate) (KARA2), EC 1.1.1.86
   (S)-2-Aceto-2-hydroxybutanoate + proton + Nicotinamide adenine dinucleotide phosphate - reduced <-> (R)-2,3-Dihydroxy-3-methylpentanoate + Nicotinamide adenine dinucleotide phosphate  (cytoplasm)
   Genes: 866344.4.359.peg

14. 2-Methylacetyl-CoA thiolase (MACCOAT), EC 2.3.1.16
   2-methylacetoacetyl-CoA(4-) + Coenzyme A -> Acetyl-CoA + Propanoyl-CoA  (cytoplasm)
   Genes: HPF16_RS03560

15. 3-oxoacid CoA-transferase (Succinyl-CoA: acetoacetate) (OCOAT1r), EC 2.8.3.5
   Acetoacetate + Succinyl-CoA <-> Acetoacetyl-CoA + Succinate  (cytoplasm)
   Genes: HPF16_RS03570 or HPF16_RS03565

Genes: WP_001207563.1, HPF16_RS01740, WP_000751326.1, 866344.4.359.peg, 866344.4.1463_18.peg, HPF16_RS03560, HPF16_RS03570, HPF16_RS03565